CP050291 (sDiegoMart/coralme): Membrane Lipid Metabolism
Organism: an organism or community that the file does not name
40 reactions and 20 genes.
The model file names no subsystems; reactions are grouped by the subsystem or pathway that their identifiers have in BiGG, VMH, KEGG or MetaCyc, so a group may be only a fragment of its pathway.

reaction | equation | compartment | EC | gene rule | PMID
Acyl-CoA dehydrogenase (hexanoyl-CoA) | FAD + Hexanoyl-CoA (n-C6:0CoA) <-> FADH2 + Trans-Hex-2-enoyl-CoA | cytosol | 1.3.99.3, 1.3.8.1, 1.3.99.- | G_PA14_31540 [HAV28_08655] or G_PA14_27730 [HAV28_18360] or G_PA14_66350 [HAV28_02325] | -
3-hydroxyacyl-CoA dehydratase (3-hydroxyhexanoyl-CoA) | (S)-3-Hydroxyhexanoyl-CoA <-> H2O + Trans-Hex-2-enoyl-CoA | cytosol | 4.2.1.17, 4.2.1.74, 1.1.1.35, 5.1.2.3, 5.3.3.8 | G_PA14_25080 [HAV28_17310] or G_PA14_41950 [HAV28_18555] | -
Acyl-CoA dehydrogenase (octanoyl-CoA) | FAD + Octanoyl-CoA (n-C8:0CoA) <-> FADH2 + Trans-Oct-2-enoyl-CoA | cytosol | 1.3.3.6, 1.3.8.7, 1.3.8.8, 1.3.99.-, 1.3.99.3 | G_PA14_27730 [HAV28_18360] | -
3-hydroxyacyl-CoA dehydratase (3-hydroxyoctanoyl-CoA) | (S)-3-Hydroxyoctanoyl-CoA <-> H2O + Trans-Oct-2-enoyl-CoA | cytosol | 4.2.1.17, 4.2.1.74, 1.1.1.35, 5.1.2.3, 5.3.3.8 | G_PA14_25080 [HAV28_17310] or G_PA14_41950 [HAV28_18555] | -
Acyl-CoA dehydrogenase (dodecanoyl-CoA) | FAD + Dodecanoyl-CoA (n-C12:0CoA) -> FADH2 + Trans-Dodec-2-enoyl-CoA | cytosol | 1.3.3.6, 1.3.8.7, 1.3.8.8, 1.3.99.-, 1.3.99.3 | G_PA14_27730 [HAV28_18360] or G_PA14_31580 [HAV28_09970] | -
3-hydroxyacyl-CoA dehydratase (3-hydroxydodecanoyl-CoA) | (S)-3-Hydroxydodecanoyl-CoA <-> H2O + Trans-Dodec-2-enoyl-CoA | cytosol | 4.2.1.17, 4.2.1.74, 1.1.1.35, 5.1.2.3, 5.3.3.8 | G_PA14_25080 [HAV28_17310] or G_PA14_41950 [HAV28_18555] | -
Acyl-CoA dehydrogenase (tetradecanoyl-CoA) | FAD + Tetradecanoyl-CoA (n-C14:0CoA) <-> FADH2 + Trans-Tetradec-2-enoyl-CoA | cytosol | 1.3.3.6, 1.3.8.7, 1.3.8.8, 1.3.8.9, 1.3.99.-, 1.3.99.3 | G_PA14_27730 [HAV28_18360] or G_PA14_31580 [HAV28_09970] | -
3-cis-2-trans-enoyl-CoA isomerase | Tetradecenoyl-CoA (n-C14:1CoA) <-> Trans-Tetradec-2-enoyl-CoA | cytosol | 5.3.3.8, 1.1.1.35, 4.2.1.17, 5.1.2.3 | G_PA14_25080 [HAV28_17310] | -
3-hydroxyacyl-CoA dehydratase (3-hydroxytetradecanoyl-CoA) | (S)-3-Hydroxytetradecanoyl-CoA <-> H2O + Trans-Tetradec-2-enoyl-CoA | cytosol | 4.2.1.17, 4.2.1.74, 1.1.1.35, 5.1.2.3, 5.3.3.8 | G_PA14_25080 [HAV28_17310] or G_PA14_41950 [HAV28_18555] | -
Acyl-CoA dehydrogenase (octadecanoyl-CoA) | FAD + Stearoyl-CoA (n-C18:0CoA) <-> FADH2 + Trans-Octadec-2-enoyl-CoA | cytosol | 1.3.99.- | G_PA14_27730 [HAV28_18360] or G_PA14_06600 [HAV28_23465] | -
3-cis-2-trans-enoyl-CoA isomerase | Octadecenoyl-CoA (n-C18:1CoA) <-> Trans-Octadec-2-enoyl-CoA | cytosol | 5.3.3.8, 1.1.1.35, 4.2.1.17, 5.1.2.3 | G_PA14_25080 [HAV28_17310] | -
3-hydroxyacyl-CoA dehydratase (3-hydroxyoctadecanoyl-CoA) | (S)-3-Hydroxyoctadecanoyl-CoA <-> H2O + Trans-Octadec-2-enoyl-CoA | cytosol | 4.2.1.134, 4.2.1.17, 1.1.1.35, 5.1.2.3, 5.3.3.8 | G_PA14_25080 [HAV28_17310] or G_PA14_41950 [HAV28_18555] | -
3-cis-2-trans-enoyl-CoA isomerase | Hexadecenoyl-CoA (n-C16:1CoA) <-> Trans-Hexadec-2-enoyl-CoA | cytosol | 5.3.3.8, 1.1.1.35, 4.2.1.17, 5.1.2.3 | G_PA14_25080 [HAV28_17310] | -
Acyl-CoA dehydrogenase (hexadecanoyl-CoA) | Palmitoyl-CoA (n-C16:0CoA) + FAD <-> FADH2 + Trans-Hexadec-2-enoyl-CoA | cytosol | 1.3.3.6, 1.3.8.7, 1.3.8.8, 1.3.8.9, 1.3.99.-, 1.3.99.3 | G_PA14_27730 [HAV28_18360] or G_PA14_06600 [HAV28_23465] | -
3-hydroxyacyl-CoA dehydratase (3-hydroxyhexadecanoyl-CoA) | (S)-3-Hydroxyhexadecanoyl-CoA <-> H2O + Trans-Hexadec-2-enoyl-CoA | cytosol | 4.2.1.17, 4.2.1.74, 1.1.1.35, 5.1.2.3, 5.3.3.8 | G_PA14_25080 [HAV28_17310] or G_PA14_41950 [HAV28_18555] | -
3-hydroxyacyl-CoA dehydratase (3-hydroxybutanoyl-CoA) | (S)-3-Hydroxybutanoyl-CoA <-> H2O + Crotonoyl-CoA | cytosol | 4.2.1.150, 4.2.1.17, 4.2.1.55, 1.1.1.35, 5.1.2.3, 5.3.3.8 | G_PA14_25080 [HAV28_17310] or G_PA14_41950 [HAV28_18555] | -
Acyl-CoA dehydrogenase (butanoyl-CoA) | FAD + Butanoyl-CoA <-> FADH2 + Crotonoyl-CoA | cytosol | 1.3.3.6, 1.3.8.1, 1.3.8.7, 1.3.99.-, 1.3.99.3 | G_PA14_27730 [HAV28_18360] or G_PA14_31540 [HAV28_08655] or G_PA14_66350 [HAV28_02325] | -
3-hydroxyacyl-CoA dehydratase (3-hydroxydecanoyl-CoA) | (S)-3-Hydroxydecanoyl-CoA <-> H2O + Trans-Dec-2-enoyl-CoA | cytosol | 4.2.1.17, 4.2.1.74, 1.1.1.35, 5.1.2.3, 5.3.3.8 | G_PA14_25080 [HAV28_17310] or G_PA14_41950 [HAV28_18555] | -
Acyl-CoA dehydrogenase (decanoyl-CoA) | FAD + Decanoyl-CoA (n-C10:0CoA) <-> FADH2 + Trans-Dec-2-enoyl-CoA | cytosol | 1.3.99.3, 1.3.8.7, 1.3.99.- | G_PA14_27730 [HAV28_18360] or G_PA14_31580 [HAV28_09970] | -
3-hydroxyacyl-CoA dehydrogenase (3-oxooctadecanoyl-CoA) | NAD+ + (S)-3-Hydroxyoctadecanoyl-CoA -> H+ + NADH + 3-Oxooctadecanoyl-CoA | cytosol | 1.1.1.35, 4.2.1.17, 5.1.2.3, 5.3.3.8 | G_PA14_25080 [HAV28_17310] | -
Acetyl-CoA acyltransferase (hexadecanoyl-CoA), (r) | CoA + 3-Oxooctadecanoyl-CoA <-> Palmitoyl-CoA (n-C16:0CoA) + Acetyl-CoA | cytosol | 2.3.1.16 | G_PA14_25090 [HAV28_17305] | -
Acetyl-CoA C-acetyltransferase | 2 Acetyl-CoA <-> CoA + Acetoacetyl-CoA | cytosol | 2.3.1.9, 2.3.1.16 | G_PA14_63250 [HAV28_03090] or G_PA14_31530 [HAV28_08650] | -
Acetyl-CoA C-acyltransferase (butanoyl-CoA) (r) | Acetyl-CoA + Butanoyl-CoA <-> CoA + 3-Oxohexanoyl-CoA | cytosol | 2.3.1.16, 2.3.1.9 | G_PA14_63250 [HAV28_03090] or G_PA14_25090 [HAV28_17305] or G_PA14_31530 [HAV28_08650] | -
Acetyl-CoA C-acyltransferase (hexanoyl-CoA) (r) | Acetyl-CoA + Hexanoyl-CoA (n-C6:0CoA) <-> CoA + 3-Oxooctanoyl-CoA | cytosol | 2.3.1.9, 2.3.1.16 | G_PA14_25090 [HAV28_17305] | -
Acetyl-CoA C-acyltransferase (octanoyl-CoA) (r) | Acetyl-CoA + Octanoyl-CoA (n-C8:0CoA) <-> CoA + 3-Oxodecanoyl-CoA | cytosol | 2.3.1.16, 2.3.1.9 | G_PA14_25090 [HAV28_17305] | -
Acetyl-CoA C-acyltransferase (tetradecanoyl-CoA) (r) | Acetyl-CoA + Tetradecanoyl-CoA (n-C14:0CoA) <-> CoA + 3-Oxohexadecanoyl-CoA | cytosol | 2.3.1.155, 2.3.1.16, 2.3.1.9 | G_PA14_25090 [HAV28_17305] | -
Acetyl-CoA carboxylase | ATP + Bicarbonate + Acetyl-CoA -> ADP + Phosphate + H+ + Malonyl-CoA | cytosol | 6.4.1.2, 6.3.4.14 | G_PA14_17270 [HAV28_06110] and G_PA14_64100 [HAV28_02970] and G_PA14_64110 [HAV28_02965] and G_PA14_23860 [HAV28_18025] | -
Malonyl-CoA-ACP transacylase | Acyl carrier protein + Malonyl-CoA <-> CoA + Malonyl-[acyl-carrier protein] | cytosol | 2.3.1.-, 2.3.1.0, 2.3.1.39, 2.3.1.85, 2.3.1.86 | (G_PA14_02620 [HAV28_12860] and G_PA14_25670 [HAV28_18245]) or (G_PA14_25670 [HAV28_18245] and G_PA14_25650 [HAV28_18255]) | -
Beta-ketoacyl-ACP synthase | H+ + Malonyl-[acyl-carrier protein] + Acetyl-ACP -> CO2 + Acyl carrier protein + Acetoacetyl-ACP | cytosol | 2.3.1.-, 2.3.1.179, 2.3.1.180, 2.3.1.41, 2.3.1.85, 2.3.1.86 | G_PA14_25690 [HAV28_18240] or G_PA14_43690 [HAV28_08420] | -
Acetyl-CoA ACP transacylase | Acyl carrier protein + Acetyl-CoA <-> CoA + Acetyl-ACP | cytosol | 2.3.1.-, 2.3.1.179, 2.3.1.180, 2.3.1.38, 2.3.1.41, 2.3.1.85, 2.3.1.86 | G_PA14_25670 [HAV28_18245] and G_PA14_43690 [HAV28_08420] | -
Beta-ketoacyl-ACP synthase (2) | H+ + Malonyl-[acyl-carrier protein] + Acetyl-CoA -> CoA + CO2 + Acetoacetyl-ACP | cytosol | 2.3.1.180, 2.3.1.207 | G_PA14_21540 [HAV28_06925] | -
Acetyl-CoA C-acyltransferase (dodecanoyl-CoA) (r) | Acetyl-CoA + Dodecanoyl-CoA (n-C12:0CoA) <-> CoA + 3-Oxotetradecanoyl-CoA | cytosol | 2.3.1.16, 2.3.1.9 | G_PA14_25090 [HAV28_17305] | -
3-hydroxyacyl-CoA dehydrogenase (3-oxododecanoyl-CoA) | NAD+ + (S)-3-Hydroxydodecanoyl-CoA -> H+ + NADH + 3-Oxododecanoyl-CoA | cytosol | 1.1.1.211, 1.1.1.35, 4.2.1.17, 5.1.2.3, 5.3.3.8 | G_PA14_25080 [HAV28_17310] | -
Acetyl-CoA C-acyltransferase (decanoyl-CoA) (r) | CoA + 3-Oxododecanoyl-CoA -> Acetyl-CoA + Decanoyl-CoA (n-C10:0CoA) | cytosol | 2.3.1.9, 2.3.1.16 | G_PA14_25090 [HAV28_17305] | -
3-hydroxyacyl-CoA dehydrogenase (acetoacetyl-CoA) | NAD+ + (S)-3-Hydroxybutanoyl-CoA -> H+ + NADH + Acetoacetyl-CoA | cytosol | 1.1.1.35, 4.2.1.17, 5.1.2.3, 5.3.3.8 | G_PA14_25080 [HAV28_17310] | -
3-hydroxyacyl-CoA dehydrogenase (3-oxohexanoyl-CoA) | NAD+ + (S)-3-Hydroxyhexanoyl-CoA -> H+ + NADH + 3-Oxohexanoyl-CoA | cytosol | 1.1.1.211, 1.1.1.35, 4.2.1.17, 5.1.2.3, 5.3.3.8 | G_PA14_25080 [HAV28_17310] | -
3-hydroxyacyl-CoA dehydrogenase (3-oxooctanoyl-CoA) | NAD+ + (S)-3-Hydroxyoctanoyl-CoA -> H+ + NADH + 3-Oxooctanoyl-CoA | cytosol | 1.1.1.211, 1.1.1.35, 4.2.1.17, 5.1.2.3, 5.3.3.8 | G_PA14_25080 [HAV28_17310] | -
3-hydroxyacyl-CoA dehydrogenase (3-oxodecanoyl-CoA) | NAD+ + (S)-3-Hydroxydecanoyl-CoA -> H+ + NADH + 3-Oxodecanoyl-CoA | cytosol | 1.1.1.211, 1.1.1.35, 4.2.1.17, 5.1.2.3, 5.3.3.8 | G_PA14_25080 [HAV28_17310] | -
3-hydroxyacyl-CoA dehydrogenase (3-oxotetradecanoyl-CoA) | NAD+ + (S)-3-Hydroxytetradecanoyl-CoA -> H+ + NADH + 3-Oxotetradecanoyl-CoA | cytosol | 1.1.1.211, 1.1.1.35, 4.2.1.17, 5.1.2.3, 5.3.3.8 | G_PA14_25080 [HAV28_17310] | -
3-hydroxyacyl-CoA dehydrogenase (3-oxohexadecanoyl-CoA) | NAD+ + (S)-3-Hydroxyhexadecanoyl-CoA -> H+ + NADH + 3-Oxohexadecanoyl-CoA | cytosol | 1.1.1.211, 1.1.1.35, 4.2.1.17, 5.1.2.3, 5.3.3.8 | G_PA14_25080 [HAV28_17310] | -

Genes: G_PA14_63250, G_PA14_31530, G_PA14_25090, G_PA14_17270, G_PA14_64100, G_PA14_64110, G_PA14_23860, G_PA14_31540, G_PA14_27730, G_PA14_66350, G_PA14_31580, G_PA14_06600, G_PA14_25670, G_PA14_43690, G_PA14_25080, G_PA14_41950, G_PA14_25690, G_PA14_21540, G_PA14_02620, G_PA14_25650